Cardiolipin Biosynthesis CL(i-12:0/a-25:0/i-24:0/i-24:0)[rac] (SMP0427227)

Organism: Mus musculus
Category: Metabolite Pathway / Metabolic

Description:
Cardiolipin (CL) is an important component of the inner mitochondrial membrane where it constitutes about 20% of the total lipid composition. It is essential for the optimal function of numerous enzymes that are involved in mitochondrial energy metabolism (Wikipedia). Cardiolipin biosynthesis occurs mainly in the mitochondria, but there also exists an alternative synthesis route for CDP-diacylglycerol that takes place in the endoplasmic reticulum. This second route may supplement this pathway. All membrane-localized enzymes are coloured dark green in the image. First, dihydroxyacetone phosphate (or glycerone phosphate) from glycolysis is used by the cytosolic enzyme glycerol-3-phosphate dehydrogenase [NAD(+)] to synthesize sn-glycerol 3-phosphate. Second, the mitochondrial outer membrane enzyme glycerol-3-phosphate acyltransferase esterifies an acyl-group to the sn-1 position of sn-glycerol 3-phosphate to form 1-acyl-sn-glycerol 3-phosphate (lysophosphatidic acid or LPA). Third, the enzyme 1-acyl-sn-glycerol-3-phosphate acyltransferase converts LPA into phosphatidic acid (PA or 1,2-diacyl-sn-glycerol 3-phosphate) by esterifying an acyl-group to the sn-2 position of the glycerol backbone. PA is then transferred to the inner mitochondrial membrane to continue cardiolipin synthesis. Fourth, magnesium-dependent phosphatidate cytidylyltransferase catalyzes the conversion of PA into CDP-diacylglycerol. Fifth, CDP-diacylglycerol--glycerol-3-phosphate 3-phosphatidyltransferase synthesizes phosphatidylglycerophosphate (PGP). Sixth, phosphatidylglycerophosphatase and protein-tyrosine phosphatase dephosphorylates PGP to form phosphatidylglycerol (PG). Last, cardiolipin synthase catalyzes the synthesis of cardiolipin by transferring a phosphatidyl group from a second CDP-diacylglycerol to PG. It requires a divalent metal cation cofactor.

References:
PMID 3027100, PMID 3755721, PMID 3015943, PMID 1721057, PMID 16682971, PMID 16141072